One subsystem of Path2Models BMID000000141895, a genome-scale metabolic model of Acinetobacter baumannii (strain 1656-2): 17 reactions and 18 genes.
The model assigns no subsystems; reactions are grouped by the KEGG pathway of their KEGG reaction, so a group may be only a fragment of its pathway. Arrows are two-way because the pipeline did not curate directions.

1. Biotinyl-5'-AMP:apo-[carboxylase] ligase (AMP-forming), EC 6.3.4.10, 6.3.4.11, 6.3.4.15, 6.3.4.9
   H(+) + AMP + Holo-[carboxylase] <=> biotinyl-5'-AMP + Apo-[carboxylase]  (intracellular)
   Genes: ABK1_0792
   KEGG R05145

2. biotin:CoA ligase (AMP-forming), EC 6.2.1.11, 6.3.4.10, 6.3.4.11, 6.3.4.15, 6.3.4.9
   H(+) + ATP + biotin <=> diphosphate(3-) + biotinyl-5'-AMP  (intracellular)
   Genes: ABK1_0792
   KEGG R01074

3. 7,8-Diaminononanoate:carbon-dioxide cyclo-ligase, EC 6.3.3.3
   3 H(+) + dethiobiotin(1-) + ADP + phosphate <=> 7,8-diaminononanoate cation + CO(2) + ATP  (intracellular)
   Genes: ABK1_0806
   KEGG R03182

4. 6-Carboxyhexanoyl-CoA:L-alanine C-carboxyhexanoyltransferase (decarboxylating), EC 2.3.1.47
   H(+) + L-alanine zwitterion + pimeloyl-CoA(5-) <=> 8-amino-7-oxononanoic acid zwitterion + CoA + CO(2)  (intracellular)
   Genes: ABK1_0804
   KEGG R03210

5. S-Adenosyl-L-methionine:8-amino-7-oxononanoate aminotransferase, EC 2.6.1.62
   8-amino-7-oxononanoic acid zwitterion + S-adenosyl-L-methionine <=> 7,8-diaminononanoate cation + S-adenosyl-4-methylthio-2-oxobutanoate  (intracellular)
   Genes: ABK1_0803
   KEGG R03231

6. RXN-11484.c, EC 2.3.1.47
   8-amino-7-oxononanoic acid zwitterion + CO(2) + holo-[acyl-carrier protein] <=> Pimelyl-[acyl-carrier protein] + L-alanine zwitterion  (intracellular)
   Genes: ABK1_0804
   KEGG R10124

7. pimelyl-[acyl-carrier protein] methyl ester hydrolase, EC 3.1.1.85
   Pimelyl-[acyl-carrier protein] + methanol <=> Pimelyl-[acyl-carrier protein] methyl ester + H2O  (intracellular)
   Genes: ABK1_0802
   KEGG R09725

8. pimelyl-[acyl-carrier protein]-methyl-ester:NADP+ oxidoreductase, EC 1.3.1.10
   H(+) + NADPH + Enoylpimeloyl-[acp] methyl ester <=> Pimelyl-[acyl-carrier protein] methyl ester + NADP(+)  (intracellular)
   Genes: ABK1_0577
   KEGG R10122

9. 3-hydroxyglutaryl-[acp]-methyl-ester:NADP+ oxidoreductase, EC 1.1.1.100
   H(+) + NADPH + 3-Ketoglutaryl-[acp] methyl ester <=> NADP(+) + 3-Hydroxyglutaryl-[acp] methyl ester  (intracellular)
   Genes: ABK1_0567 or ABK1_0815 or ABK1_1480 or ABK1_1901 or ABK1_2438
   KEGG R10116

10. 3-hydroxyglutaryl-[acp]-methyl-ester hydro-lyase, EC 4.2.1.59
   H2O + Enoylglutaryl-[acp] methyl ester <=> 3-Hydroxyglutaryl-[acp] methyl ester  (intracellular)
   Genes: ABK1_2553
   KEGG R10117

11. glutaryl-[acp]-methyl-ester:NADP+ oxidoreductase, EC 1.3.1.10
   H(+) + NADPH + Enoylglutaryl-[acp] methyl ester <=> NADP(+) + Glutaryl-[acp] methyl ester  (intracellular)
   Genes: ABK1_0577
   KEGG R10118

12. glutaryl-[acp]-methyl-ester:malonyl-[acyl-carrier protein] C-acyltransferase (decarboxylating), EC 2.3.1.179, 2.3.1.41
   CO(2) + holo-[acyl-carrier protein] + 3-Ketopimeloyl-[acp] methyl ester <=> carboxyacetyl-[acyl-carrier protein] + Glutaryl-[acp] methyl ester  (intracellular)
   Genes: ABK1_0120 or ABK1_0565 or ABK1_0851 or ABK1_0568
   KEGG R10119

13. S-adenosyl-L-methionine:malonyl-CoA O-methyltransferase, EC 2.1.1.197
   H(+) + S-adenosyl-L-homocysteine + Malonyl-[acp] methyl ester <=> S-adenosyl-L-methionine + carboxyacetyl-[acyl-carrier protein]  (intracellular)
   Genes: ABK1_0805
   KEGG R09543

14. dethiobiotin:sulfur sulfurtransferase, EC 2.8.1.6
   2 H(+) + dethiobiotin(1-) + 2 S-adenosyl-L-methionine + 2 e(-) + a sulfur acceptor <=> biotin + 2 5'-deoxyadenosine + 2 L-methionine zwitterion  (intracellular)
   Genes: ABK1_2011
   KEGG R01078

15. malonyl-[acyl-carrier protein]-methyl-ester:malonyl-[acyl-carrier protein] C-acyltransferase, EC 2.3.1.179, 2.3.1.41
   CO(2) + holo-[acyl-carrier protein] + 3-Ketoglutaryl-[acp] methyl ester <=> carboxyacetyl-[acyl-carrier protein] + Malonyl-[acp] methyl ester  (intracellular)
   Genes: ABK1_0120 or ABK1_0565 or ABK1_0851 or ABK1_0568
   KEGG R10115

16. 3-hydroxypimeloyl-[acp]-methyl-ester:NADP+ oxidoreductase, EC 1.1.1.100
   H(+) + NADPH + 3-Ketopimeloyl-[acp] methyl ester <=> NADP(+) + 3-Hydroxypimeloyl-[acp] methyl ester  (intracellular)
   Genes: ABK1_0567 or ABK1_0815 or ABK1_1480 or ABK1_1901 or ABK1_2438
   KEGG R10120

17. 3-hydroxypimeloyl-[acp]-methyl-ester hydro-lyase, EC 4.2.1.59
   H2O + Enoylpimeloyl-[acp] methyl ester <=> 3-Hydroxypimeloyl-[acp] methyl ester  (intracellular)
   Genes: ABK1_2553
   KEGG R10121

Subsystem: Biotin metabolism